Cardiolipin Biosynthesis CL(22:5(4Z,7Z,10Z,13Z,16Z)/16:1(9Z)/22:5(7Z,10Z,13Z,16Z,19Z)/18:0) (SMP0072275, PW073291)

Organism: Mus musculus
Category: Metabolite Pathway / Metabolic
Propagated by homology from SMP0029856

Summary
Cardiolipin (CL) is an important component of the inner mitochondrial membrane where it constitutes about 20% of the total lipid composition. It is essential for the optimal function of numerous enzymes that are involved in mitochondrial energy metabolism (Wikipedia). Cardiolipin biosynthesis occurs mainly in the mitochondria, but there also exists an alternative synthesis route for CDP-diacylglycerol that takes place in the endoplasmic reticulum. This second route may supplement this pathway. All membrane-localized enzymes are coloured dark green in the image. First, dihydroxyacetone phosphate (or glycerone phosphate) from glycolysis is used by the cytosolic enzyme glycerol-3-phosphate dehydrogenase [NAD(+)] to synthesize sn-glycerol 3-phosphate. Second, the mitochondrial outer membrane enzyme glycerol-3-phosphate acyltransferase esterifies an acyl-group to the sn-1 position of sn-glycerol 3-phosphate to form 1-acyl-sn-glycerol 3-phosphate (lysophosphatidic acid or LPA). Third, the enzyme 1-acyl-sn-glycerol-3-phosphate acyltransferase converts LPA into phosphatidic acid (PA or 1,2-diacyl-sn-glycerol 3-phosphate) by esterifying an acyl-group to the sn-2 position of the glycerol backbone. PA is then transferred to the inner mitochondrial membrane to continue cardiolipin synthesis. Fourth, magnesium-dependent phosphatidate cytidylyltransferase catalyzes the conversion of PA into CDP-diacylglycerol. Fifth, CDP-diacylglycerol--glycerol-3-phosphate 3-phosphatidyltransferase synthesizes phosphatidylglycerophosphate (PGP). Sixth, phosphatidylglycerophosphatase and protein-tyrosine phosphatase dephosphorylates PGP to form phosphatidylglycerol (PG). Last, cardiolipin synthase catalyzes the synthesis of cardiolipin by transferring a phosphatidyl group from a second CDP-diacylglycerol to PG. It requires a divalent metal cation cofactor.

Reactions
1. NADH + Dihydroxyacetone phosphate + Hydrogen Ion => NAD + Glycerol 3-phosphate; enzyme: Glycerol-3-phosphate dehydrogenase [NAD(+)], cytoplasmic (Gpd1)
2. Osbondoyl-CoA + Glycerol 3-phosphate => Coenzyme A + LPA(22:5(4Z,7Z,10Z,13Z,16Z)/0:0); enzyme: Glycerol-3-phosphate acyltransferase 1, mitochondrial (Gpam)
3. LPA(22:5(4Z,7Z,10Z,13Z,16Z)/0:0) + Palmitoleyl-CoA => Coenzyme A + PA(22:5(4Z,7Z,10Z,13Z,16Z)/16:1(9Z)); enzyme: 1-acyl-sn-glycerol-3-phosphate acyltransferase epsilon (Agpat5)
4. Transport: PA(22:5(4Z,7Z,10Z,13Z,16Z)/16:1(9Z)) [Mitochondrial Outer Membrane] => PA(22:5(4Z,7Z,10Z,13Z,16Z)/16:1(9Z)) [Mitochondrial Inner Membrane]
5. Cytidine triphosphate + PA(22:5(4Z,7Z,10Z,13Z,16Z)/16:1(9Z)) => CDP-DG(22:5(4Z,7Z,10Z,13Z,16Z)/16:1(9Z)) + Pyrophosphate; enzyme: Phosphatidate cytidylyltransferase 2 (Cds2); EC 2.7.7.41
6. CDP-DG(22:5(4Z,7Z,10Z,13Z,16Z)/16:1(9Z)) + Glycerol 3-phosphate => Cytidine monophosphate + PGP(22:5(4Z,7Z,10Z,13Z,16Z)/16:1(9Z)); enzyme: CDP-diacylglycerol--glycerol-3-phosphate 3-phosphatidyltransferase, mitochondrial (Pgs1); EC 2.7.8.5
7. Water + PGP(22:5(4Z,7Z,10Z,13Z,16Z)/16:1(9Z)) => PG(22:5(4Z,7Z,10Z,13Z,16Z)/16:1(9Z)) + Phosphate; enzyme: Phosphatidylglycerophosphatase and protein-tyrosine phosphatase 1 (Ptpmt1)
8. CDP-DG(22:5(7Z,10Z,13Z,16Z,19Z)/18:0) + PG(22:5(4Z,7Z,10Z,13Z,16Z)/16:1(9Z)) => Cytidine monophosphate + CL(22:5(4Z,7Z,10Z,13Z,16Z)/16:1(9Z)/22:5(7Z,10Z,13Z,16Z,19Z)/18:0); enzyme: Cardiolipin synthase (CMP-forming) (Crls1)

Linked pathways
Glycolysis via Dihydroxyacetone phosphate

Proteins
Glycerol-3-phosphate acyltransferase 1, mitochondrial (Gpam, Q61586); Phosphatidylglycerophosphatase and protein-tyrosine phosphatase 1 (Ptpmt1, Q66GT5); CDP-diacylglycerol--glycerol-3-phosphate 3-phosphatidyltransferase, mitochondrial (Pgs1, Q8BHF7); Phosphatidate cytidylyltransferase 2 (Cds2, Q99L43); 1-acyl-sn-glycerol-3-phosphate acyltransferase epsilon (Agpat5, Q9D1E8); Cardiolipin synthase (CMP-forming) (Crls1, Q80ZM8); Glycerol-3-phosphate dehydrogenase [NAD(+)], cytoplasmic (Gpd1, P13707)

Metabolites
CDP-DG(22:5(4Z,7Z,10Z,13Z,16Z)/16:1(9Z)); CDP-DG(22:5(7Z,10Z,13Z,16Z,19Z)/18:0); CL(22:5(4Z,7Z,10Z,13Z,16Z)/16:1(9Z)/22:5(7Z,10Z,13Z,16Z,19Z)/18:0); Coenzyme A; Cytidine monophosphate; Cytidine triphosphate; Dihydroxyacetone phosphate; Glycerol 3-phosphate; Hydrogen Ion; LPA(22:5(4Z,7Z,10Z,13Z,16Z)/0:0); NAD; NADH; Osbondoyl-CoA; PA(22:5(4Z,7Z,10Z,13Z,16Z)/16:1(9Z)); PG(22:5(4Z,7Z,10Z,13Z,16Z)/16:1(9Z)); PGP(22:5(4Z,7Z,10Z,13Z,16Z)/16:1(9Z)); Palmitoleyl-CoA; Phosphate; Pyrophosphate; Water

References
PMID 22409430